AGORA2 Bacillus thuringiensis serovar pulsiensis BGSC 4CC1: Aminosugar metabolism
Organism: Bacillus thuringiensis serovar pulsiensis BGSC 4CC1
13 reactions and 18 genes.

reaction | equation | compartment | EC | gene rule | PMID
ACGAMK: N-Acetylglucosamine Kinase | N-acetyl-D-glucosamine + ATP -> N-acetyl-D-glucosamine 6-phosphate(2-) + ADP + proton | cytosol | 2.7.1.59 | - | -
AGDC: N-Acetylglucosamine-6-Phosphate Deacetylase | N-acetyl-D-glucosamine 6-phosphate(2-) + Water -> Acetate + D-Glucosamine 6-phosphate | cytosol | 3.5.1.25 | BTHUR0012_RS20330 or BTHUR0012_RS08770 | -
G6PDA: Glucosamine-6-Phosphate Deaminase | D-Glucosamine 6-phosphate + Water -> D-Fructose 6-phosphate + Ammonium | cytosol | 3.5.99.6 | BTHUR0012_RS20335 | -
GF6PTA: Glutamine-Fructose-6-Phosphate Transaminase | D-Fructose 6-phosphate + L-glutamine -> D-Glucosamine 6-phosphate + L-glutamate | cytosol | 2.6.1.16 | 527028.3.3550.peg | -
CDPGHL: CDPglucose 4,6-hydro-lyase | CDPglucose -> CDP-4-dehydro-6-deoxy-D-glucose + Water | cytosol | 4.2.1.45 | BTHUR0012_RS15710 | -
UAGDP: UDP-N-Acetylglucosamine Diphosphorylase | N-Acetyl-D-glucosamine 1-phosphate + proton + UTP -> Diphosphate + UDP-N-acetyl-alpha-D-glucosamine(2-) | cytosol | 2.7.7.23 | 527028.3.2469_5_4.peg | -
UAG2E: UDP-N-acetylglucosamine 2-epimerase | UDP-N-acetyl-alpha-D-glucosamine(2-) <-> UDP-N-acetyl-D-mannosamine | cytosol | 5.1.3.14 | BTHUR0012_RS25595 | -
UACMAMAT: beta-1,4-N-acetylmannosaminyltransferase | UDP-N-acetyl-D-mannosamine + Undecaprenyl diphospho N-acetyl-glucosamine <-> N-Acetyl-beta-D-mannosaminyl-1,4-N-acetyl-D- glucosaminyldiphosphoundecaprenol + proton + UDP | cytosol | 2.4.1.187 | BTHUR0012_RS14130 or BTHUR0012_RS26740 | -
UAG2EMA: UDP-N-acetyl-D-glucosamine 2-epimerase (Hydrolysis) | Water + UDP-N-acetyl-alpha-D-glucosamine(2-) <-> N-acetyl-D-mannosamine + proton + UDP | cytosol | 3.2.1.183, 5.1.3.14, 5.1.3.7 | BTHUR0012_RS25595 | -
ACNAMS: N-acetylneuraminate synthase | N-acetyl-D-mannosamine + Water + Phosphoenolpyruvate -> N-acetylneuraminate + hydrogenphosphate | cytosol | 2.5.1.56, 4.1.3.19 | BTHUR0012_RS30315 | -
AMANK: N-Acetyl-D-Mannosamine Kinase | N-acetyl-D-mannosamine + ATP -> N-acetyl-D-mannosamine 6-phosphate(2-) + ADP + proton | cytosol | 2.7.1.60 | BTHUR0012_RS08785 | -
UAG4E: UDP-N-Acetylglucosamine 4-Epimerase | UDP-N-acetyl-alpha-D-glucosamine(2-) <-> UDP-N-acetyl-D-galactosamine(2-) | cytosol | 5.1.3.7 | BTHUR0012_RS05760 or BTHUR0012_RS30290 or BTHUR0012_RS01445 or BTHUR0012_RS26815 or BTHUR0012_RS25815 | -
UAGCVT_r: UDP-N-acetylglucosamine 1-carboxyvinyltransferase (EC 2.5.1.7) | Phosphoenolpyruvate + UDP-N-acetyl-alpha-D-glucosamine(2-) <-> hydrogenphosphate + UDP-N-acetyl-3-O-(1-carboxyvinyl)-D-glucosamine | cytosol | 2.5.1.7 | BTHUR0012_RS26385 or BTHUR0012_RS26150 | -